One subsystem of iNaus (maureencarey/paradigm), a genome-scale metabolic model of an organism or community that the file does not name: 35 reactions and 12 genes.
The model file names no subsystems; reactions are grouped by the subsystem or pathway that their identifiers have in BiGG, VMH, KEGG or MetaCyc, so a group may be only a fragment of its pathway.

- D-Erythrose 4-phosphate + H2O + Nicotinamide adenine dinucleotide → 4-Phospho-D-erythronate + 2 H+ + Nicotinamide adenine dinucleotide - reduced in the cytoplasm. Erythrose 4-phosphate dehydrogenase (EC 1.2.1.72), no gene assigned.
- ATP + L-Glutamate + TRNA (Glu) → AMP + L-Glutamyl-tRNA(Glu) + Diphosphate in the cytoplasm. Glutamyl-tRNA synthetase (EC 6.1.1.24, 6.1.1.17), no gene assigned.
- Oxidized glutathione + H+ + Nicotinamide adenine dinucleotide phosphate - reduced → 2 Reduced glutathione + Nicotinamide adenine dinucleotide phosphate in the cytoplasm. Glutathione oxidoreductase (EC 1.8.1.7), encoded by NERG_01438.
- Formaldehyde + Reduced glutathione → Hydroxymethylglutathione in the cytoplasm. Formaldehyde glutathione ligase (spontaneous) (EC 4.4.1.22), encoded by NERG_00709.
- ATP + H+ + MoaD Protein with carboxylate → MoaD Protein with bound AMP + Diphosphate in the cytoplasm. Molybdopterin synthase sulfurylase, no gene assigned.
- IscS with bound sulfur + MoaD Protein with bound AMP + Nicotinamide adenine dinucleotide - reduced → AMP + IscS sulfur acceptor protein + MoaD Protein with thiocarboxylate + Nicotinamide adenine dinucleotide in the cytoplasm. MoaD sulfuration (nadh, assumed), no gene assigned.
- L-Cysteine + IscS sulfur acceptor protein → L-Alanine + IscS with bound sulfur in the cytoplasm. ISC Cysteine desulfuration, no gene assigned.
- L-Alanine + Pimeloyl-[acyl-carrier protein] → 8-Amino-7-oxononanoate + Acyl carrier protein + CO2 in the cytoplasm. 8-amino-7-oxononanoate synthase (EC 2.3.1.47), no gene assigned.
- L-Alanine + Pyridoxal 5'-phosphate → Pyridoxamine 5'-phosphate + Pyruvate in the cytoplasm. Alanine transaminase, no gene assigned.
- Glyceraldehyde 3-phosphate + H+ + Pyruvate → CO2 + 1-deoxy-D-xylulose 5-phosphate in the cytoplasm. 1-deoxy-D-xylulose 5-phosphate synthase (EC 2.2.1.7), encoded by NERG_00032.
- ATP + L-Cysteine + 1-deoxy-D-xylulose 5-phosphate + L-Tyrosine → 4-Hydroxy-benzyl alcohol + 4-Methyl-5-(2-phosphoethyl)-thiazole + L-Alanine + AMP + CO2 + H2O + H+ + Diphosphate in the cytoplasm. Thiazole phosphate synthesis, no gene assigned.
- ATP + Dehydroglycine + 1-deoxy-D-xylulose 5-phosphate + H+ + IscS with bound sulfur + Nicotinamide adenine dinucleotide phosphate - reduced → 4-Methyl-5-(2-phosphoethyl)-thiazole + AMP + CO2 + 2 H2O + IscS sulfur acceptor protein + Nicotinamide adenine dinucleotide phosphate + Diphosphate in the cytoplasm. Thiazole phosphate synthesis, no gene assigned.
- Flavin adenine dinucleotide reduced + 2 Fe2+ + 2 IscS with bound sulfur + IscU scaffold protein → Flavin adenine dinucleotide oxidized + 6 H+ + 2 IscS sulfur acceptor protein + IscU with bound [2Fe-2S] cluster in the cytoplasm. ISC [2Fe-2S] Synthesis, no gene assigned.
- Flavin adenine dinucleotide reduced + 2 Fe2+ + 2 IscS with bound sulfur + IscU with bound [2Fe-2S] cluster → Flavin adenine dinucleotide oxidized + 6 H+ + 2 IscS sulfur acceptor protein + IscU with two bound [2Fe-2S] clusters in the cytoplasm. ISC [2Fe-2S] Synthesis II, no gene assigned.
- Flavin adenine dinucleotide reduced + 2 H+ + IscU with two bound [2Fe-2S] clusters → Flavin adenine dinucleotide oxidized + IscU with bound [4Fe-4S] cluster in the cytoplasm. ISC [4Fe-4S] Reduction, no gene assigned.
- 4 H+ + IscU with bound [4Fe-4S] cluster → [4Fe-4S] iron-sulfur cluster + IscU scaffold protein in the cytoplasm. ISC [4Fe-4S] Transfer, no gene assigned.
- [2Fe-1S] desulfurated iron-sulfur cluster + IscS with bound sulfur + IscU scaffold protein → 4 H+ + IscS sulfur acceptor protein + IscU with bound [2Fe-2S] cluster in the cytoplasm. ISC [2Fe-2S] regeneration, no gene assigned.
- 4 H+ + IscU with bound [2Fe-2S] cluster → [2Fe-2S] iron-sulfur cluster + IscU scaffold protein in the cytoplasm. ISC [2Fe-2S] Transfer, no gene assigned.
- ATP + Nicotinamide adenine dinucleotide → ADP + H+ + Nicotinamide adenine dinucleotide phosphate in the cytoplasm. NAD kinase (EC 2.7.1.23), no gene assigned.
- Beta-Alanine + ATP + (R)-Pantoate → AMP + H+ + (R)-Pantothenate + Diphosphate in the cytoplasm. Pantothenate synthase (EC 6.3.2.1), no gene assigned.
- ATP + Dephospho-CoA → ADP + Coenzyme A + H+ in the cytoplasm. Dephospho-CoA kinase (EC 2.7.1.24), no gene assigned.
- H+ + Nicotinamide adenine dinucleotide phosphate - reduced + Riboflavin C17H20N4O6 → Nicotinamide adenine dinucleotide phosphate + Reduced riboflavin in the cytoplasm. Flavin reductase (EC 1.5.1.30, 1.5.1.41), no gene assigned.
- FMN + H+ + Nicotinamide adenine dinucleotide phosphate - reduced → Reduced FMN + Nicotinamide adenine dinucleotide phosphate in the cytoplasm. FMN reductase (EC 1.5.1.38, 1.5.1.39, 1.5.1.-), no gene assigned.
- D-Alanine + Pyridoxal 5'-phosphate → Pyridoxamine 5'-phosphate + Pyruvate in the cytoplasm. D-alanine transaminase, no gene assigned.
- 7,8-Dihydrofolate + H+ + Nicotinamide adenine dinucleotide phosphate - reduced → Nicotinamide adenine dinucleotide phosphate + 5,6,7,8-Tetrahydrofolate in the cytoplasm. Dihydrofolate reductase (EC 1.5.1.3), no gene assigned.
- Flavin adenine dinucleotide oxidized + H+ + Nicotinamide adenine dinucleotide phosphate - reduced → Flavin adenine dinucleotide reduced + Nicotinamide adenine dinucleotide phosphate in the cytoplasm. FAD reductase (EC 1.5.1.30, 1.5.1.45), no gene assigned.
- ATP + L-Cysteine + L-Glutamate → ADP + Gamma-L-Glutamyl-L-cysteine + H+ + Phosphate in the cytoplasm. Gamma-glutamylcysteine synthetase (EC 6.3.2.2), no gene assigned.
- Geranyl diphosphate + Isopentenyl diphosphate → Farnesyl diphosphate + Diphosphate in the cytoplasm. Geranyltranstransferase (EC 2.5.1.10), no gene assigned.
- Farnesyl diphosphate + 8 Isopentenyl diphosphate → 8 Diphosphate + Undecaprenyl diphosphate in the cytoplasm. Undecaprenyl diphosphate synthase (EC 2.5.1.31), no gene assigned.
- 2-Octaprenylphenol + 0.5 O2 → 2-Octaprenyl-6-hydroxyphenol in the cytoplasm. 2-Octaprenylphenol hydroxylase, no gene assigned.
- 2-Amino-4-hydroxy-6-(erythro-1,2,3-trihydroxypropyl)dihydropteridine triphosphate + H2O → Dihydroneopterin monophosphate + H+ + Diphosphate in the cytoplasm. Dihydroneopterin triphosphate pyrophosphatase (EC 3.6.1.67), no gene assigned.
- Dihydroneopterin monophosphate + H2O → Dihydroneopterin + Phosphate in the cytoplasm. Dihydroneopterin monophosphate dephosphorylase (EC 3.6.1.-), no gene assigned.
- D-biotin d-sulfoxide + H+ + Nicotinamide adenine dinucleotide phosphate - reduced → Biotin + H2O + Nicotinamide adenine dinucleotide phosphate in the cytoplasm. Biotin sulfoxide reductase (EC 1.-.-.-), encoded by NERG_00791 or NERG_01317 or NERG_02546.
- H2O + Thiamine diphosphate → H+ + Phosphate + Thiamin monophosphate in the cytoplasm. Thiamin pyrophosphatase (EC 3.6.1.-, 3.6.1.15), encoded by NERG_01092 or NERG_01300 or NERG_01821 or NERG_02039 or NERG_02064.
- ATP + GTP → AMP + Guanosine 3'-diphosphate 5'-triphosphate + H+ in the cytoplasm. GTP diphosphokinase (EC 2.7.6.5), encoded by NERG_01226.

Subsystem: Cofactor and Prosthetic Group Biosynthesis